A KEGG organism pathway
Organism: Clostridioides difficile CD196 (Prokaryotes > Bacteria > Clostridia > Clostridioides)
The steps and any description are KEGG's general ones. This genome's genes are matched to them by orthology.

## Reactions
4-Aminobutanoate <=> Succinate semialdehyde. 4-Aminobutanoate + 2-Oxoglutarate <=> Succinate semialdehyde + L-Glutamate (R01648, EC 2.6.1.19). Catalysed by 4-aminobutyrate aminotransferase: gabT (CD196_2021).
L-Glutamate <=> Ammonia + 2-Oxoglutarate. L-Glutamate + NAD+ + H2O <=> 2-Oxoglutarate + Ammonia + NADH + H+ (R00243, EC 1.4.1.2). Catalysed by glutamate dehydrogenase: gluD (CD196_0193).
L-Glutamate <=> Ammonia + 2-Oxoglutarate. L-Glutamate + NADP+ + H2O <=> 2-Oxoglutarate + Ammonia + NADPH + H+ (R00248, EC 1.4.1.13). Catalysed by glutamate synthase (NADPH) small chain: aspB (CD196_1409).
L-Glutamine + 2-Oxoglutarate => L-Glutamate. 2 L-Glutamate + NADP+ <=> L-Glutamine + 2-Oxoglutarate + NADPH + H+ (R00114, EC 1.4.1.13). Catalysed by glutamate synthase (NADPH) small chain: aspB.
L-Glutamate => L-Glutamine. ATP + L-Glutamate + Ammonia <=> ADP + Orthophosphate + L-Glutamine (R00253, EC 6.3.1.2). Catalysed by glutamine synthetase: glnA (CD196_1207).
L-Glutamine => Ammonia + L-Glutamate. L-Glutamine + H2O <=> L-Glutamate + Ammonia (R00256, EC 3.5.1.2, 6.3.5.5). Catalysed by glutaminase: glsA (CD196_0499); carbamoyl-phosphate synthase large subunit: pyrAB1 (CD196_3380), pyrAB2 (CD196_3382); carbamoyl-phosphate synthase small subunit: pyrAA1 (CD196_3381), pyrAA2 (CD196_3383).
L-Glutamine => Carbamoyl phosphate. 2 ATP + L-Glutamine + HCO3- + H2O <=> 2 ADP + Orthophosphate + L-Glutamate + Carbamoyl phosphate (R00575, EC 6.3.5.5). Catalysed by carbamoyl-phosphate synthase large subunit: pyrAB1, pyrAB2; carbamoyl-phosphate synthase small subunit: pyrAA1, pyrAA2.
2-Oxoglutaramate => 2-Oxoglutarate. 2-Oxoglutaramate + H2O <=> 2-Oxoglutarate + Ammonia (R00269, EC 3.5.1.3). Catalysed by omega-amidase: CD196_0444, CD196_2579.
L-Glutamine => D-Glucosamine 6-phosphate. L-Glutamine + D-Fructose 6-phosphate <=> L-Glutamate + D-Glucosamine 6-phosphate (R00768, EC 2.6.1.16). Catalysed by glutamine---fructose-6-phosphate transaminase (isomerizing): glmS (CD196_0132).
L-Glutamine => 5-Phosphoribosylamine. 5-Phosphoribosylamine + Diphosphate + L-Glutamate <=> L-Glutamine + 5-Phospho-alpha-D-ribose 1-diphosphate + H2O (R01072, EC 2.4.2.14). Catalysed by amidophosphoribosyltransferase: purF (CD196_0230).
2-Oxosuccinamate => Oxaloacetate. 2-Oxosuccinamate + H2O <=> Oxaloacetate + Ammonia (R00348, EC 3.5.1.3). Catalysed by omega-amidase: CD196_0444, CD196_2579.
L-Aspartate <=> Oxaloacetate. L-Aspartate + 2-Oxoglutarate <=> Oxaloacetate + L-Glutamate (R00355, EC 2.6.1.1). Catalysed by aspartate aminotransferase: aspC (CD196_0117), CD196_1202; aspartate aminotransferase: CD196_2672.
L-Aspartate => Oxaloacetate. L-Aspartate + H2O + Oxygen <=> Oxaloacetate + Ammonia + Hydrogen peroxide (R00357, EC 1.4.3.16). Catalysed by L-aspartate oxidase: nadB (CD196_2212).
L-Aspartate => L-Alanine. L-Aspartate <=> L-Alanine + CO2 (R00397, EC 4.1.1.12). Catalysed by aspartate 4-decarboxylase: aspD (CD196_2360).
L-Aspartate => L-Asparagine. ATP + L-Aspartate + Ammonia <=> AMP + Diphosphate + L-Asparagine (R00483, EC 6.3.1.1). Catalysed by aspartate--ammonia ligase: asnA (CD196_2536).
L-Asparagine => L-Aspartate. L-Asparagine + H2O <=> L-Aspartate + Ammonia (R00485, EC 3.5.1.1). Catalysed by L-asparaginase: CD196_2361.
L-Aspartate <=> L-Asparagine. ATP + L-Aspartate + L-Glutamine + H2O <=> AMP + Diphosphate + L-Asparagine + L-Glutamate (R00578, EC 6.3.5.4). Catalysed by asparagine synthase (glutamine-hydrolysing): asnB (CD196_1555), CD196_0376.
L-Aspartate => N6-(1,2-Dicarboxyethyl)-AMP. GTP + IMP + L-Aspartate <=> GDP + Orthophosphate + N6-(1,2-Dicarboxyethyl)-AMP (R01135, EC 6.3.4.4). Catalysed by adenylosuccinate synthase: purA (CD196_3468).
N6-(1,2-Dicarboxyethyl)-AMP => Fumarate. N6-(1,2-Dicarboxyethyl)-AMP <=> Fumarate + AMP (R01083, EC 4.3.2.2). Catalysed by adenylosuccinate lyase: CD196_1197.
L-Aspartate => N-Carbamoyl-L-aspartate. Carbamoyl phosphate + L-Aspartate <=> Orthophosphate + N-Carbamoyl-L-aspartate (R01397, EC 2.1.3.2). Catalysed by aspartate carbamoyltransferase catalytic subunit: pyrB (CD196_0197).
L-Aspartate => N-(L-Arginino)succinate. ATP + L-Citrulline + L-Aspartate <=> AMP + Diphosphate + N-(L-Arginino)succinate (R01954, EC 6.3.4.5). Catalysed by argininosuccinate synthase: argG (CD196_1705).
N-(L-Arginino)succinate => Fumarate. N-(L-Arginino)succinate <=> Fumarate + L-Arginine (R01086, EC 4.3.2.1). Catalysed by argininosuccinate lyase: argH (CD196_2345).

The pathway described above: Alanine, aspartate and glutamate metabolism - Clostridioides difficile CD196
KEGG pathway cdc00250
Class: Metabolism > Amino acid metabolism
